palmitate biosynthesis II (bacteria and plants) in an organism or community that the file does not name
Subsystem of iSMUL-20150520-smul33 (euba/BacArena), a genome-scale metabolic model of an organism or community that the file does not name. It holds 9 reactions and 7 genes.

reaction | equation | compartment | EC | gene rule | PMID
RXN9514: 3-oxoacyl-[acyl-carrier-protein] reductase (NADPH) [EC-2.3.1.86, EC-2.3.1.85, EC-1.1.1.100] | an acetoacetyl-[acp] + H+ + NADPH → a (R)-3-hydroxybutanoyl-[acp] + NADP+ | cytosol | - | SMUL_1469 or SMUL_1699 or SMUL_2528 or SMUL_2929 or SMUL_3179 | -
42158RXN: (3R)-3-hydroxybutanoyl-[acyl-carrier protein] hydro-lyase (but-2-enoyl-[acyl-carrier protein]-forming) [EC-2.3.1.86, EC-2.3.1.85, EC-4.2.1.59] | a (R)-3-hydroxybutanoyl-[acp] → H2O + a crotonyl-[acp] | cytosol | - | SMUL_0245 | -
RXN9657: enoyl-[acyl-carrier-protein] reductase (NADH) EC-1.3.1.9 | NADH + a crotonyl-[acp] + H+ → a butyryl-[acp] + NAD+ | cytosol | - | SMUL_0580 | -
RXN9549: oleoyl-[acyl-carrier-protein] hydrolase EC-3.1.2.14 | a palmitoyl-[acp] + H2O → palmitate + H+ + a holo-[acyl-carrier protein] | cytosol | - | - | -
RXN9662: enoyl-[acyl-carrier-protein] reductase (NADH) EC-1.3.1.9 | NADH + H+ + a trans tetradec-2-enoyl-[acp] → NAD+ + a myristoyl-[acp] | cytosol | - | SMUL_0580 | -
RXN9539: beta-ketoacyl-[acyl-carrier-protein] synthase I EC-2.3.1.41 | a myristoyl-[acp] + H+ + a malonyl-[acp] → a holo-[acyl-carrier protein] + a 3-oxo-palmitoyl-[acp] + CO2 | cytosol | - | - | -
FA120ACPH: dodecanoyl-[acyl-carrier-protein] hydrolase EC-3.1.2.21 | H2O + a dodecanoyl-[acp] → laurate + H+ + a holo-[acyl-carrier protein] | cytosol | - | - | -
RXN9655: (3R)-3-hydroxydecanoyl-[acyl-carrier protein] hydro-lyase [EC-2.3.1.86, EC-2.3.1.85, EC-4.2.1.59] | an (R)-3-hydroxydecanoyl-[acp] → H2O + a trans-Δ2-decenoyl-[acp] | cytosol | - | SMUL_0245 | -
RXN9660: enoyl-[acyl-carrier-protein] reductase (NADH) EC-1.3.1.9 | H+ + NADH + a trans-Δ2-decenoyl-[acp] → NAD+ + a decanoyl-[acp] | cytosol | - | SMUL_0580 | -

Genes: SMUL_1469, SMUL_1699, SMUL_2528, SMUL_2929, SMUL_3179, SMUL_0580, SMUL_0245